modelPP_Humantransferin (edkerk/pcSecYeastSpecies): Transport, Vacuolar
Organism: Komagataella phaffii GS115
5 reactions.
The model file names no subsystems; reactions are grouped by the subsystem or pathway that their identifiers have in BiGG, VMH, KEGG or MetaCyc, so a group may be only a fragment of its pathway.

reaction | equation | compartment | EC | gene rule | PMID
CO2tv: CO2 vacuolar transport | CO2 [cytoplasm] ⇌ CO2 [vacuole] | several | - | - | -
GLCtv: glucose transport, vacuolar | D-Glucose [cytoplasm] ⇌ D-Glucose [vacuole] | several | - | - | -
H2Otv: H2O transport, vacuolar | H2O [cytoplasm] ⇌ H2O [vacuole] | several | - | - | -
TREt2v: trehalose vacuolar transport via proton symport | H+ [cytoplasm] + Trehalose [cytoplasm] ⇌ Trehalose [vacuole] + H+ [vacuole] | several | - | - | -
GLCNtv: Glycogen vacuolar 'transport' via autophagy | Glycogen [cytoplasm] → Glycogen [vacuole] | several | - | - | -